AGORA2 Salmonella enterica subsp enterica serovar Bareilly str 06 0784: Fluorobenzoate degradation
Organism: Salmonella enterica subsp enterica serovar Bareilly str 06 0784
3 reactions and 1 gene.

reaction | equation | compartment | EC | gene rule | PMID
3-fluorocyclohexadiene-cis,cis-1,2-diol-1-carboxylate:NAD+oxidoreductase (decarboxylating) | 3-Fluorocyclohexadiene-cis,cis-1,2-diol-1-carboxylate + NAD+ => 3-Fluorocatechol + CO2 + NADH | cytosol | - | WP_000145518.1 | -
4-fluorocyclohexadiene-cis,cis-1,2-diol-1-carboxylate:NAD+oxidoreductase (decarboxylating) | 4-Fluorocyclohexadiene-cis,cis-1,2-diol-1-carboxylate + NAD+ <=> 4-Fluorocatechol + CO2 + NADH | cytosol | - | WP_000145518.1 | -
5-Fluorocyclohexadiene-cis,cis-1,2-diol-1-carboxylate:NAD+oxidoreductase (decarboxylating) | 5-Fluorocyclohexadiene-cis,cis-1,2-diol-1-carboxylate + NAD+ <=> 4-Fluorocatechol + CO2 + NADH | cytosol | - | WP_000145518.1 | -